iHBEC (MSBIDynamics/HMPV-Host-VBOF): Intracellular demand
Organism: Homo sapiens
5 reactions.
The model file names no subsystems; reactions are grouped by the subsystem or pathway that their identifiers have in BiGG, VMH, KEGG or MetaCyc, so a group may be only a fragment of its pathway.

Boundary reactions, lysosome, leaves the system: Asn X Ser FSLASH Thr l.

Boundary reactions, mitochondria, leaves the system: DTTP.

Boundary reactions, endoplasmic reticulum, leaves the system: Ethanolamine phosphate.

Boundary reactions, cytosol, leaves the system: 2-keto-3-deoxy-D-glycero-D-galactononic acid; Spermine.